Pathway: Biosynthesis of cofactors - Campylobacter concisus 13826
KEGG pathway cco01240
Organism: Campylobacter concisus 13826 (Prokaryotes > Bacteria > Campylobacterota > Campylobacter)
Derived from the reference map by orthology, which does not show that the pathway is active here.
Class: Pathway map

[Heme biosynthesis, plants and bacteria, glutamate => heme (module M00121, complete in this genome)]
1) L-Glutamate => L-Glutamyl-tRNA(Glu). tRNA(Glu) + L-Glutamate + ATP <=> L-Glutamyl-tRNA(Glu) + Diphosphate + AMP (R05578, EC 6.1.1.17, 6.1.1.24). Catalysed by glutamyl-tRNA synthetase: gltX2 (CCC13826_0242); nondiscriminating glutamyl-tRNA synthetase: gltX1 (CCC13826_1548).
2) L-Glutamyl-tRNA(Glu) => (S)-4-Amino-5-oxopentanoate. L-Glutamyl-tRNA(Glu) + NADPH + H+ <=> (S)-4-Amino-5-oxopentanoate + tRNA(Glu) + NADP+ (R04109, EC 1.2.1.70). Catalysed by glutamyl-tRNA reductase: hemA (CCC13826_1051).
3) (S)-4-Amino-5-oxopentanoate => 5-Aminolevulinate. 5-Aminolevulinate <=> (S)-4-Amino-5-oxopentanoate (R02272, EC 5.4.3.8). Catalysed by glutamate-1-semialdehyde 2,1-aminomutase: hemL (CCC13826_0834).
4) 5-Aminolevulinate => Porphobilinogen. 2 5-Aminolevulinate <=> Porphobilinogen + 2 H2O (R00036, EC 4.2.1.24). Catalysed by porphobilinogen synthase: hemB (CCC13826_0884).
5) Porphobilinogen => Hydroxymethylbilane. 4 Porphobilinogen + H2O <=> Hydroxymethylbilane + 4 Ammonia (R00084, EC 2.5.1.61). Catalysed by hydroxymethylbilane synthase: hemC (CCC13826_1048).
6) Hydroxymethylbilane => Uroporphyrinogen III. Hydroxymethylbilane <=> Uroporphyrinogen III + H2O (R03165, EC 4.2.1.75). Catalysed by uroporphyrinogen-III synthase: hemD (CCC13826_0493).
7) Uroporphyrinogen III => Coproporphyrinogen III. Uroporphyrinogen III <=> Coproporphyrinogen III + 4 CO2 (R03197, EC 4.1.1.37). Catalysed by uroporphyrinogen decarboxylase: hemE (CCC13826_1013).
8) Coproporphyrinogen III => Protoporphyrinogen IX. Coproporphyrinogen III + 2 S-Adenosyl-L-methionine <=> Protoporphyrinogen IX + 2 CO2 + 2 L-Methionine + 2 5'-Deoxyadenosine (R06895, EC 1.3.98.3). Catalysed by oxygen-independent coproporphyrinogen III oxidase: hemN2 (CCC13826_0887).
9) Protoporphyrinogen IX => Protoporphyrin. Protoporphyrinogen IX + 3 Acceptor <=> Protoporphyrin + 3 Reduced acceptor (R12605, EC 1.3.99.-). Catalysed by protoporphyrinogen IX oxidase: CCC13826_1810.
10) Protoporphyrin => Heme. Protoporphyrin + Fe2+ <=> Heme + 2 H+ (R00310, EC 4.98.1.1). Catalysed by protoporphyrin/coproporphyrin ferrochelatase: hemH (CCC13826_0053).

[Pyrimidine ribonucleotide biosynthesis, UMP => UDP/UTP,CDP/CTP (module M00052, complete in this genome)]
1) UMP <=> UDP. ATP + UMP <=> ADP + UDP (R00158, EC 2.7.4.22). Catalysed by uridylate kinase: pyrH (CCC13826_0502).
2) UDP <=> UTP. ATP + UDP <=> ADP + UTP (R00156, EC 2.7.4.6). Catalysed by nucleoside-diphosphate kinase: ndk (CCC13826_0990).
3) UTP => CTP. ATP + UTP + Ammonia <=> ADP + Orthophosphate + CTP (R00571, EC 6.3.4.2). Catalysed by CTP synthase: pyrG (CCC13826_0908). Alternatively: ATP + UTP + L-Glutamine + H2O <=> ADP + Orthophosphate + CTP + L-Glutamate (R00573, EC 6.3.4.2). Catalysed by CTP synthase: pyrG.
4) CTP <=> CDP. ATP + CDP <=> ADP + CTP (R00570, EC 2.7.4.6). Catalysed by nucleoside-diphosphate kinase: ndk.

[Coenzyme A biosynthesis, pantothenate => CoA (module M00120, complete in this genome)]
1) Pantothenate => D-4'-Phosphopantothenate. ATP + Pantothenate <=> ADP + D-4'-Phosphopantothenate (R03018, EC 2.7.1.33). Catalysed by type III pantothenate kinase: coaX (CCC13826_0217).
2) D-4'-Phosphopantothenate => (R)-4'-Phosphopantothenoyl-L-cysteine. CTP + D-4'-Phosphopantothenate + L-Cysteine <=> CMP + Diphosphate + (R)-4'-Phosphopantothenoyl-L-cysteine (R04231, EC 6.3.2.5). Catalysed by phosphopantothenoylcysteine decarboxylase / phosphopantothenate---cysteine ligase: dfp (CCC13826_0693).
3) (R)-4'-Phosphopantothenoyl-L-cysteine => Pantetheine 4'-phosphate. (R)-4'-Phosphopantothenoyl-L-cysteine <=> Pantetheine 4'-phosphate + CO2 (R03269, EC 4.1.1.36). Catalysed by phosphopantothenoylcysteine decarboxylase / phosphopantothenate---cysteine ligase: dfp.
4) Pantetheine 4'-phosphate => Dephospho-CoA. ATP + Pantetheine 4'-phosphate <=> Diphosphate + Dephospho-CoA (R03035, EC 2.7.7.3). Catalysed by pantetheine-phosphate adenylyltransferase: coaD (CCC13826_1270).
5) Dephospho-CoA => CoA. ATP + Dephospho-CoA <=> ADP + CoA (R00130, EC 2.7.1.24). Catalysed by dephospho-CoA kinase: coaE (CCC13826_1842).

[Molybdenum cofactor biosynthesis, GTP => molybdenum cofactor (module M00880, complete in this genome)]
1) GTP => (8S)-3',8-Cyclo-7,8-dihydroguanosine 5'-triphosphate. GTP + S-Adenosyl-L-methionine + Reduced acceptor <=> (8S)-3',8-Cyclo-7,8-dihydroguanosine 5'-triphosphate + 5'-Deoxyadenosine + L-Methionine + Acceptor (R09394, EC 4.1.99.22). Catalysed by GTP 3',8-cyclase: moaA (CCC13826_1156).
2) (8S)-3',8-Cyclo-7,8-dihydroguanosine 5'-triphosphate => Precursor Z. (8S)-3',8-Cyclo-7,8-dihydroguanosine 5'-triphosphate + H2O <=> Precursor Z + Diphosphate (R11372, EC 4.6.1.17). Catalysed by cyclic pyranopterin monophosphate synthase: moaC (CCC13826_1731).
3) Precursor Z => Molybdopterin. Precursor Z + 2 Thiocarboxy-[sulfur-carrier protein] <=> Molybdopterin + 2 Sulfur-carrier protein (R09395, EC 2.8.1.12). Catalysed by molybdopterin synthase catalytic subunit: moaE (CCC13826_2143).
4) Molybdopterin => Adenylated molybdopterin. ATP + Molybdopterin <=> Diphosphate + Adenylated molybdopterin (R09726, EC 2.7.7.75). Catalysed by molybdopterin adenylyltransferase: mogA (CCC13826_1350).
5) Adenylated molybdopterin => Molybdoenzyme molybdenum cofactor. Adenylated molybdopterin + Molybdate <=> Molybdoenzyme molybdenum cofactor + AMP + H2O (R09735, EC 2.10.1.1). Catalysed by molybdopterin molybdotransferase: moeA1 (CCC13826_0958), moeA2 (CCC13826_1266).

[Menaquinone biosynthesis, modified futalosine pathway (module M00931, complete in this genome)]
1) Chorismate => 3-[(1-Carboxyvinyl)oxy]benzoate. Chorismate <=> 3-[(1-Carboxyvinyl)oxy]benzoate + H2O (R10666, EC 4.2.1.151). Catalysed by chorismate dehydratase: mqnA2 (CCC13826_0237).
2) 3-[(1-Carboxyvinyl)oxy]benzoate => 6-Amino-6-deoxyfutalosine. S-Adenosyl-L-methionine + 3-[(1-Carboxyvinyl)oxy]benzoate + H2O <=> 6-Amino-6-deoxyfutalosine + L-Methionine + HCO3- (R10667, EC 2.5.1.120). Catalysed by aminodeoxyfutalosine synthase: CCC13826_1483.
3) 6-Amino-6-deoxyfutalosine => Dehypoxanthine futalosine. 6-Amino-6-deoxyfutalosine + H2O <=> Dehypoxanthine futalosine + Adenine (R10668, EC 3.2.2.30). Catalysed by adenosylhomocysteine/aminodeoxyfutalosine nucleosidase: pfs (CCC13826_0927).
4) Dehypoxanthine futalosine => Cyclic dehypoxanthine futalosine. Dehypoxanthine futalosine + S-Adenosyl-L-methionine <=> Cyclic dehypoxanthine futalosine + 5'-Deoxyadenosine + L-Methionine (R08588, EC 1.21.98.1). Catalysed by cyclic dehypoxanthinyl futalosine synthase: mqnC (CCC13826_1528).
5) Cyclic dehypoxanthine futalosine => 1,4-Dihydroxy-6-naphthoate. Cyclic dehypoxanthine futalosine <=> 1,4-Dihydroxy-6-naphthoate + Glycerone (R08589, EC 4.1.99.29). Catalysed by 5,8-dihydroxy-2-naphthoate synthase: mqnD (CCC13826_2098).

[Adenine ribonucleotide biosynthesis, IMP => ADP,ATP (module M00049, complete in this genome)]
1) IMP => N6-(1,2-Dicarboxyethyl)-AMP. GTP + IMP + L-Aspartate <=> GDP + Orthophosphate + N6-(1,2-Dicarboxyethyl)-AMP (R01135, EC 6.3.4.4). Catalysed by adenylosuccinate synthase: purA (CCC13826_2131).
2) N6-(1,2-Dicarboxyethyl)-AMP => AMP. N6-(1,2-Dicarboxyethyl)-AMP <=> Fumarate + AMP (R01083, EC 4.3.2.2). Catalysed by adenylosuccinate lyase: purB (CCC13826_1894).
3) AMP => ADP. ATP + AMP <=> 2 ADP (R00127, EC 2.7.4.3). Catalysed by adenylate kinase: adk (CCC13826_1980).
4) ADP => ATP. ATP + NDP <=> ADP + Nucleoside triphosphate (R00331, EC 2.7.4.6). Catalysed by nucleoside-diphosphate kinase: ndk.

[C1-unit interconversion, prokaryotes (module M00140, complete in this genome)]
1) Tetrahydrofolate => 5,10-Methylenetetrahydrofolate. 5,10-Methylenetetrahydrofolate + Glycine + H2O <=> Tetrahydrofolate + L-Serine (R00945, EC 2.1.2.1). Catalysed by glycine hydroxymethyltransferase: glyA (CCC13826_0226).
2) 5,10-Methylenetetrahydrofolate <=> 5,10-Methenyltetrahydrofolate. 5,10-Methylenetetrahydrofolate + NADP+ <=> 5,10-Methenyltetrahydrofolate + NADPH (R01220, EC 1.5.1.5). Catalysed by methylenetetrahydrofolate dehydrogenase (NADP+) / methenyltetrahydrofolate cyclohydrolase: folD (CCC13826_0832).
3) 5,10-Methenyltetrahydrofolate <=> 10-Formyltetrahydrofolate. 5,10-Methenyltetrahydrofolate + H2O <=> 10-Formyltetrahydrofolate + H+ (R01655, EC 3.5.4.9). Catalysed by methylenetetrahydrofolate dehydrogenase (NADP+) / methenyltetrahydrofolate cyclohydrolase: folD.
4) 10-Formyltetrahydrofolate => Tetrahydrofolate. Tetrahydrofolate + Formate + ATP <=> ADP + Orthophosphate + 10-Formyltetrahydrofolate (R00943, EC 6.3.4.3). Catalysed by formate--tetrahydrofolate ligase: fhs (CCC13826_1498).

[Riboflavin biosynthesis, plants and bacteria, GTP => riboflavin/FMN/FAD (module M00125, partly present)]
1) GTP => 2,5-Diamino-6-(5-phospho-D-ribosylamino)pyrimidin-4(3H)-one. GTP + 4 H2O <=> Formate + 2,5-Diamino-6-(5-phospho-D-ribosylamino)pyrimidin-4(3H)-one + 2 Orthophosphate (R00425, EC 3.5.4.25). Catalysed by GTP cyclohydrolase II: ribA (CCC13826_0883); 3,4-dihydroxy 2-butanone 4-phosphate synthase / GTP cyclohydrolase II: ribAB (CCC13826_1413).
2) 2,5-Diamino-6-(5-phospho-D-ribosylamino)pyrimidin-4(3H)-one => 5-Amino-6-(5'-phosphoribosylamino)uracil. 2,5-Diamino-6-(5-phospho-D-ribosylamino)pyrimidin-4(3H)-one + H2O <=> 5-Amino-6-(5'-phosphoribosylamino)uracil + Ammonia (R03459, EC 3.5.4.26). Catalysed by diaminohydroxyphosphoribosylaminopyrimidine deaminase / 5-amino-6-(5-phosphoribosylamino)uracil reductase: ribD (CCC13826_1500).
3) 5-Amino-6-(5'-phosphoribosylamino)uracil => 5-Amino-6-(5'-phospho-D-ribitylamino)uracil. 5-Amino-6-(5'-phospho-D-ribitylamino)uracil + NADP+ <=> 5-Amino-6-(5'-phosphoribosylamino)uracil + NADPH + H+ (R03458, EC 1.1.1.193). Catalysed by diaminohydroxyphosphoribosylaminopyrimidine deaminase / 5-amino-6-(5-phosphoribosylamino)uracil reductase: ribD.
4) 5-Amino-6-(5'-phospho-D-ribitylamino)uracil => 5-Amino-6-(1-D-ribitylamino)uracil. Reaction R07280. No gene is listed for this step.
5) New starting compound: D-Ribulose 5-phosphate => L-3,4-Dihydroxybutan-2-one 4-phosphate. D-Ribulose 5-phosphate <=> L-3,4-Dihydroxybutan-2-one 4-phosphate + Formate (R07281, EC 4.1.99.12). Catalysed by 3,4-dihydroxy 2-butanone 4-phosphate synthase / GTP cyclohydrolase II: ribAB.
6) 5-Amino-6-(1-D-ribitylamino)uracil + L-3,4-Dihydroxybutan-2-one 4-phosphate => 6,7-Dimethyl-8-(D-ribityl)lumazine. 5-Amino-6-(1-D-ribitylamino)uracil + L-3,4-Dihydroxybutan-2-one 4-phosphate <=> 6,7-Dimethyl-8-(D-ribityl)lumazine + 2 H2O + Orthophosphate (R04457, EC 2.5.1.78). Catalysed by 6,7-dimethyl-8-ribityllumazine synthase: ribH (CCC13826_0783).
7) 6,7-Dimethyl-8-(D-ribityl)lumazine => Riboflavin. 2 6,7-Dimethyl-8-(D-ribityl)lumazine <=> Riboflavin + 5-Amino-6-(1-D-ribitylamino)uracil (R00066, EC 2.5.1.9). Catalysed by riboflavin synthase: ribE (CCC13826_0555).
8) Riboflavin => FMN. ATP + Riboflavin <=> ADP + FMN (R00549, EC 2.7.1.26). Catalysed by riboflavin kinase / FMN adenylyltransferase: ribF (CCC13826_2025).
9) FMN => FAD. ATP + FMN <=> Diphosphate + FAD (R00161, EC 2.7.7.2). Catalysed by riboflavin kinase / FMN adenylyltransferase: ribF.

[Pimeloyl-ACP biosynthesis, BioC-BioH pathway, malonyl-ACP => pimeloyl-ACP (module M00572, partly present)]
1) Malonyl-[acyl-carrier protein] => Malonyl-[acp] methyl ester. Reaction R09543. No gene is listed for this step.
2) Malonyl-[acp] methyl ester => 3-Ketoglutaryl-[acp] methyl ester. Malonyl-[acp] methyl ester + Malonyl-[acyl-carrier protein] <=> 3-Ketoglutaryl-[acp] methyl ester + CO2 + Acyl-carrier protein (R10115, EC 2.3.1.179, 2.3.1.41). Catalysed by 3-oxoacyl-[acyl-carrier-protein] synthase I: CCC13826_2166; 3-oxoacyl-[acyl-carrier-protein] synthase II: fabF (CCC13826_0560), CCC13826_2169.
3) 3-Ketoglutaryl-[acp] methyl ester => 3-Hydroxyglutaryl-[acp] methyl ester. 3-Ketoglutaryl-[acp] methyl ester + NADPH + H+ <=> 3-Hydroxyglutaryl-[acp] methyl ester + NADP+ (R10116, EC 1.1.1.100). Catalysed by 3-oxoacyl-[acyl-carrier protein] reductase: fabG (CCC13826_0562), CCC13826_2168.
4) 3-Hydroxyglutaryl-[acp] methyl ester => Enoylglutaryl-[acp] methyl ester. 3-Hydroxyglutaryl-[acp] methyl ester <=> Enoylglutaryl-[acp] methyl ester + H2O (R10117, EC 4.2.1.59). Catalysed by 3-hydroxyacyl-[acyl-carrier-protein] dehydratase: fabZ (CCC13826_2122).
5) Enoylglutaryl-[acp] methyl ester => Glutaryl-[acp] methyl ester. Enoylglutaryl-[acp] methyl ester + NADPH + H+ <=> Glutaryl-[acp] methyl ester + NADP+ (R10118, EC 1.3.1.10). Catalysed by enoyl-[acyl-carrier protein] reductase I: fabI (CCC13826_0513).
6) Glutaryl-[acp] methyl ester => 3-Ketopimeloyl-[acp] methyl ester. Glutaryl-[acp] methyl ester + Malonyl-[acyl-carrier protein] <=> 3-Ketopimeloyl-[acp] methyl ester + CO2 + Acyl-carrier protein (R10119, EC 2.3.1.179, 2.3.1.41). Catalysed by 3-oxoacyl-[acyl-carrier-protein] synthase I: CCC13826_2166; 3-oxoacyl-[acyl-carrier-protein] synthase II: fabF, CCC13826_2169.
7) 3-Ketopimeloyl-[acp] methyl ester => 3-Hydroxypimeloyl-[acp] methyl ester. 3-Ketopimeloyl-[acp] methyl ester + NADPH + H+ <=> 3-Hydroxypimeloyl-[acp] methyl ester + NADP+ (R10120, EC 1.1.1.100). Catalysed by 3-oxoacyl-[acyl-carrier protein] reductase: fabG, CCC13826_2168.
8) 3-Hydroxypimeloyl-[acp] methyl ester => Enoylpimeloyl-[acp] methyl ester. 3-Hydroxypimeloyl-[acp] methyl ester <=> Enoylpimeloyl-[acp] methyl ester + H2O (R10121, EC 4.2.1.59). Catalysed by 3-hydroxyacyl-[acyl-carrier-protein] dehydratase: fabZ.
9) Enoylpimeloyl-[acp] methyl ester => Pimeloyl-[acyl-carrier protein] methyl ester. Enoylpimeloyl-[acp] methyl ester + NADPH + H+ <=> Pimeloyl-[acyl-carrier protein] methyl ester + NADP+ (R10122, EC 1.3.1.10). Catalysed by enoyl-[acyl-carrier protein] reductase I: fabI.
10) Pimeloyl-[acyl-carrier protein] methyl ester => Pimeloyl-[acyl-carrier protein]. Reaction R09725. No gene is listed for this step.

[Thiamine biosynthesis, prokaryotes, AIR (+ DXP/tyrosine) => TMP/TPP (module M00127, partly present)]
1) Sulfur-carrier protein => Adenylyl-[sulfur-carrier protein]. Sulfur-carrier protein + ATP <=> Adenylyl-[sulfur-carrier protein] + Diphosphate (R07459, EC 2.7.7.73). Catalysed by sulfur carrier protein ThiS adenylyltransferase: thiF (CCC13826_1276).
2) Adenylyl-[sulfur-carrier protein] => Thiocarboxy-[sulfur-carrier protein]. Reaction R07461. No gene is listed for this step.
3) New starting compound: L-Tyrosine => Iminoglycine. L-Tyrosine + S-Adenosyl-L-methionine + Reduced acceptor <=> Iminoglycine + 4-Cresol + 5'-Deoxyadenosine + L-Methionine + Acceptor (R10246, EC 4.1.99.19). Catalysed by 2-iminoacetate synthase: thiH (CCC13826_1278).
4) 1-Deoxy-D-xylulose 5-phosphate + Iminoglycine + Thiocarboxy-[sulfur-carrier protein] => 2-[(2R,5Z)-2-Carboxy-4-methylthiazol-5(2H)-ylidene]ethyl phosphate. 1-Deoxy-D-xylulose 5-phosphate + Iminoglycine + Thiocarboxy-[sulfur-carrier protein] <=> 2-[(2R,5Z)-2-Carboxy-4-methylthiazol-5(2H)-ylidene]ethyl phosphate + Sulfur-carrier protein + 2 H2O (R10247, EC 2.8.1.10). Catalysed by thiazole synthase: thiG (CCC13826_1277).
5) 2-[(2R,5Z)-2-Carboxy-4-methylthiazol-5(2H)-ylidene]ethyl phosphate => 2-(2-Carboxy-4-methylthiazol-5-yl)ethyl phosphate. Reaction R09977. No gene is listed for this step.
6) New starting compound: Aminoimidazole ribotide => 4-Amino-2-methyl-5-(phosphooxymethyl)pyrimidine. Aminoimidazole ribotide + S-Adenosyl-L-methionine <=> 4-Amino-2-methyl-5-(phosphooxymethyl)pyrimidine + 5'-Deoxyadenosine + L-Methionine + Formate + CO (R03472, EC 4.1.99.17). Catalysed by phosphomethylpyrimidine synthase: thiC (CCC13826_1468).
7) 4-Amino-2-methyl-5-(phosphooxymethyl)pyrimidine => 4-Amino-5-hydroxymethyl-2-methylpyrimidine diphosphate. ATP + 4-Amino-2-methyl-5-(phosphooxymethyl)pyrimidine <=> ADP + 4-Amino-5-hydroxymethyl-2-methylpyrimidine diphosphate (R04509, EC 2.7.4.7). Catalysed by hydroxymethylpyrimidine/phosphomethylpyrimidine kinase: thiD (CCC13826_0011), CCC13826_0361, CCC13826_0399.
8) 4-Amino-5-hydroxymethyl-2-methylpyrimidine diphosphate + 2-(2-Carboxy-4-methylthiazol-5-yl)ethyl phosphate => Thiamin monophosphate. 4-Amino-5-hydroxymethyl-2-methylpyrimidine diphosphate + 2-(2-Carboxy-4-methylthiazol-5-yl)ethyl phosphate <=> Thiamin monophosphate + Diphosphate + CO2 (R10712, EC 2.5.1.3). Catalysed by thiamine-phosphate pyrophosphorylase: thiE (CCC13826_0400), CCC13826_1279.
9) Thiamin monophosphate => Thiamin diphosphate. ATP + Thiamin monophosphate <=> ADP + Thiamin diphosphate (R00617, EC 2.7.4.16). Catalysed by thiamine-monophosphate kinase: thiL (CCC13826_1042).

[De novo pyrimidine biosynthesis, glutamine (+ PRPP) => UMP (module M00051, partly present)]
1) L-Glutamine => Carbamoyl phosphate. 2 ATP + L-Glutamine + HCO3- + H2O <=> 2 ADP + Orthophosphate + L-Glutamate + Carbamoyl phosphate (R00575, EC 6.3.5.5). Catalysed by carbamoyl-phosphate synthase large subunit: CCC13826_0533, carB (CCC13826_2127); carbamoyl-phosphate synthase small subunit: carA (CCC13826_0719).
2) Carbamoyl phosphate => N-Carbamoyl-L-aspartate. Carbamoyl phosphate + L-Aspartate <=> Orthophosphate + N-Carbamoyl-L-aspartate (R01397, EC 2.1.3.2). Catalysed by aspartate carbamoyltransferase catalytic subunit: pyrB (CCC13826_2039).
3) N-Carbamoyl-L-aspartate => (S)-Dihydroorotate. (S)-Dihydroorotate + H2O <=> N-Carbamoyl-L-aspartate (R01993, EC 3.5.2.3). Catalysed by dihydroorotase: pyrC2 (CCC13826_2040).
4) (S)-Dihydroorotate => Orotate. (S)-Dihydroorotate + Quinone <=> Orotate + Hydroquinone (R01868, EC 1.3.5.2). Catalysed by dihydroorotate dehydrogenase: pyrD (CCC13826_0118).
5) Orotate + 5-Phospho-alpha-D-ribose 1-diphosphate => Orotidine 5'-phosphate. Orotidine 5'-phosphate + Diphosphate <=> Orotate + 5-Phospho-alpha-D-ribose 1-diphosphate (R01870, EC 2.4.2.10). Catalysed by orotate phosphoribosyltransferase: pyrE (CCC13826_1866).
6) Orotidine 5'-phosphate => UMP. Orotidine 5'-phosphate <=> UMP + CO2 (R00965, EC 4.1.1.23). Catalysed by orotidine-5'-phosphate decarboxylase: pyrF (CCC13826_0785).

[Pantothenate biosynthesis, valine/L-aspartate => pantothenate (module M00119, partly present)]
1) L-Valine <=> 3-Methyl-2-oxobutanoic acid. L-Valine + 2-Oxoglutarate <=> 3-Methyl-2-oxobutanoic acid + L-Glutamate (R01214, EC 2.6.1.42). Catalysed by branched-chain amino acid aminotransferase: ilvE (CCC13826_2109).
2) 3-Methyl-2-oxobutanoic acid => 2-Dehydropantoate. 5,10-Methylenetetrahydrofolate + 3-Methyl-2-oxobutanoic acid + H2O <=> Tetrahydrofolate + 2-Dehydropantoate (R01226, EC 2.1.2.11). Catalysed by 3-methyl-2-oxobutanoate hydroxymethyltransferase: panB (CCC13826_0378).
3) 2-Dehydropantoate => (R)-Pantoate. Reaction R02472. No gene is listed for this step.
4) New starting compound: L-Aspartate => beta-Alanine. L-Aspartate <=> beta-Alanine + CO2 (R00489, EC 4.1.1.11). Catalysed by aspartate 1-decarboxylase: panD (CCC13826_1739).
5) (R)-Pantoate + beta-Alanine => Pantothenate. ATP + (R)-Pantoate + beta-Alanine <=> AMP + Diphosphate + Pantothenate (R02473, EC 6.3.2.1). Catalysed by pantoate--beta-alanine ligase: panC (CCC13826_0583).

[Further reactions]
* Demethylmenaquinol => Menaquinol. Demethylmenaquinol + S-Adenosyl-L-methionine <=> Menaquinol + S-Adenosyl-L-homocysteine (R09736, EC 2.1.1.163). Catalysed by demethylmenaquinone methyltransferase / 2-methoxy-6-polyprenyl-1,4-benzoquinol methylase: ubiE (CCC13826_1597).
* 4-Hydroxybenzoate + all-trans-Polyprenyl diphosphate => 4-Hydroxy-3-polyprenylbenzoate. all-trans-Polyprenyl diphosphate + 4-Hydroxybenzoate <=> 4-Hydroxy-3-polyprenylbenzoate + Diphosphate (R05000, EC 2.5.1.39). Catalysed by 4-hydroxybenzoate polyprenyltransferase: ubiA (CCC13826_1159).
* 4-Hydroxy-3-polyprenylbenzoate => 2-Polyprenylphenol. 2-Polyprenylphenol + CO2 <=> 4-Hydroxy-3-polyprenylbenzoate (R04985, EC 4.1.1.98). Catalysed by 4-hydroxy-3-polyprenylbenzoate decarboxylase: menA (CCC13826_1045); flavin prenyltransferase: ubiX (CCC13826_1269).
* 2-Methoxy-6-all-trans-polyprenyl-1,4-benzoquinol => 5-Methoxy-2-methyl-3-(all-trans-polyprenyl)benzene-1,4-diol. S-Adenosyl-L-methionine + 2-Methoxy-6-all-trans-polyprenyl-1,4-benzoquinol <=> S-Adenosyl-L-homocysteine + 5-Methoxy-2-methyl-3-(all-trans-polyprenyl)benzene-1,4-diol (R09737, EC 2.1.1.201). Catalysed by demethylmenaquinone methyltransferase / 2-methoxy-6-polyprenyl-1,4-benzoquinol methylase: ubiE.
* Coproporphyrin III => Fe-coproporphyrin III. Fe-coproporphyrin III + 2 H+ <=> Coproporphyrin III + Fe2+ (R11329, EC 4.99.1.9). Catalysed by protoporphyrin/coproporphyrin ferrochelatase: hemH.
* Nicotinate D-ribonucleotide => Deamino-NAD+. ATP + Nicotinate D-ribonucleotide <=> Diphosphate + Deamino-NAD+ (R03005, EC 2.7.7.18). Catalysed by nicotinate-nucleotide adenylyltransferase: nadD_rsfS (CCC13826_0518).
* Deamino-NAD+ => NAD+. ATP + Deamino-NAD+ + Ammonia <=> AMP + Diphosphate + NAD+ (R00189, EC 6.3.1.5). Catalysed by NAD+ synthase: nadE (CCC13826_2048).
* 7,8-Dihydroneopterin => 6-(Hydroxymethyl)-7,8-dihydropterin. 7,8-Dihydroneopterin <=> Glycolaldehyde + 6-(Hydroxymethyl)-7,8-dihydropterin (R03504, EC 4.1.2.25). Catalysed by 7,8-dihydroneopterin aldolase/epimerase/oxygenase: folB (CCC13826_0981).
* 6-(Hydroxymethyl)-7,8-dihydropterin => Dihydropteroate. 6-(Hydroxymethyl)-7,8-dihydropterin + 4-Aminobenzoate <=> Dihydropteroate + H2O (R03066, EC 2.5.1.15). Catalysed by dihydropteroate synthase: folP (CCC13826_2021).
* 6-Hydroxymethyl-7,8-dihydropterin diphosphate => Dihydropteroate. 6-Hydroxymethyl-7,8-dihydropterin diphosphate + 4-Aminobenzoate <=> Diphosphate + Dihydropteroate (R03067, EC 2.5.1.15). Catalysed by dihydropteroate synthase: folP.
* Dihydropteroate => Dihydrofolate. ATP + Dihydropteroate + L-Glutamate <=> ADP + Orthophosphate + Dihydrofolate (R02237, EC 6.3.2.12, 6.3.2.17). Catalysed by dihydrofolate synthase / folylpolyglutamate synthase: folC (CCC13826_0077).
* D-Glucose 1-phosphate => UDP-glucose. UTP + D-Glucose 1-phosphate <=> Diphosphate + UDP-glucose (R00289, EC 2.7.7.9). Catalysed by UTP--glucose-1-phosphate uridylyltransferase: galU (CCC13826_0429).
* UDP-glucose => UDP-glucuronate. UDP-glucose + H2O + 2 NAD+ <=> UDP-glucuronate + 2 NADH + 2 H+ (R00286, EC 1.1.1.22). Catalysed by UDPglucose 6-dehydrogenase: ugd (CCC13826_0463).
* 2-Oxo-3-hydroxy-4-phosphobutanoate <=> O-Phospho-4-hydroxy-L-threonine. O-Phospho-4-hydroxy-L-threonine + 2-Oxoglutarate <=> 2-Oxo-3-hydroxy-4-phosphobutanoate + L-Glutamate (R05085, EC 2.6.1.52). Catalysed by phosphoserine aminotransferase: serC (CCC13826_1599).
* Dethiobiotin => Biotin. Dethiobiotin + Sulfur donor + 2 S-Adenosyl-L-methionine + 2 e- + 2 H+ <=> Biotin + 2 L-Methionine + 2 5'-Deoxyadenosine (R01078, EC 2.8.1.6). Catalysed by biotin synthase: bioB (CCC13826_2293).
* 6-Amino-6-deoxyfutalosine => Futalosine. 6-Amino-6-deoxyfutalosine + H2O <=> Futalosine + Ammonia (R10695, EC 3.5.4.40). Catalysed by aminodeoxyfutalosine deaminase: CCC13826_0371.
* 3-Aminopropanal => beta-Alanine. 3-Aminopropanal + NAD+ + H2O <=> beta-Alanine + NADH + H+ (R00904, EC 1.2.1.3). Catalysed by aldehyde dehydrogenase (NAD+): aldB (CCC13826_1326).
* GTP => 7,8-Dihydroneopterin 3'-triphosphate. GTP + H2O <=> 7,8-Dihydroneopterin 3'-triphosphate + Formate (R00424, EC 3.5.4.16). Catalysed by GTP cyclohydrolase IA: folE (CCC13826_1778); GTP cyclohydrolase I: CCC13826_1438.
* 7,8-Dihydroneopterin 3'-triphosphate => 6-Pyruvoyltetrahydropterin. 7,8-Dihydroneopterin 3'-triphosphate <=> 6-Pyruvoyltetrahydropterin + Triphosphate (R04286, EC 4.2.3.12). Catalysed by 6-pyruvoyltetrahydropterin/6-carboxytetrahydropterin synthase: queD (CCC13826_1154).
* 4-Methyl-5-(2-phosphooxyethyl)thiazole + 4-Amino-5-hydroxymethyl-2-methylpyrimidine diphosphate => Thiamin monophosphate. 4-Amino-5-hydroxymethyl-2-methylpyrimidine diphosphate + 4-Methyl-5-(2-phosphooxyethyl)thiazole <=> Diphosphate + Thiamin monophosphate (R03223, EC 2.5.1.3). Catalysed by thiamine-phosphate pyrophosphorylase: thiE, CCC13826_1279.
* NAD+ => NADP+. ATP + NAD+ <=> ADP + NADP+ (R00104, EC 2.7.1.23). Catalysed by NAD+ kinase: ppnK (CCC13826_1982).
* Tetrahydrofolate <=> THF-L-glutamate. ATP + Tetrahydrofolate + L-Glutamate <=> ADP + Orthophosphate + THF-L-glutamate (R00942, EC 6.3.2.17). Catalysed by dihydrofolate synthase / folylpolyglutamate synthase: folC.
* UDP-glucuronate <=> UDP-D-galacturonate (R01385, EC 5.1.3.6). Catalysed by UDP-glucuronate 4-epimerase: CCC13826_0468.
* 4-Amino-5-hydroxymethyl-2-methylpyrimidine => 4-Amino-2-methyl-5-(phosphooxymethyl)pyrimidine. ATP + 4-Amino-5-hydroxymethyl-2-methylpyrimidine <=> ADP + 4-Amino-2-methyl-5-(phosphooxymethyl)pyrimidine (R03471, EC 2.7.1.49). Catalysed by hydroxymethylpyrimidine/phosphomethylpyrimidine kinase: thiD, CCC13826_0361, CCC13826_0399.
* Pyridoxal <=> Pyridoxal phosphate. ATP + Pyridoxal <=> ADP + Pyridoxal phosphate (R00174, EC 2.7.1.35). Catalysed by pyridoxine kinase: pdxK (CCC13826_1956).
* L-Methionine => S-Adenosyl-L-methionine. Orthophosphate + Diphosphate + S-Adenosyl-L-methionine <=> ATP + L-Methionine + H2O (R00177, EC 2.5.1.6). Catalysed by S-adenosylmethionine synthetase: metK (CCC13826_0068).
* Nicotinate => Nicotinate D-ribonucleotide. Nicotinate D-ribonucleotide + Diphosphate + ADP + Orthophosphate <=> Nicotinate + 5-Phospho-alpha-D-ribose 1-diphosphate + ATP + H2O + H+ (R01724, EC 6.3.4.21). Catalysed by nicotinate phosphoribosyltransferase: pncBII (CCC13826_2100).
* Pyridoxine <=> Pyridoxine phosphate. ATP + Pyridoxine <=> ADP + Pyridoxine phosphate (R01909, EC 2.7.1.35). Catalysed by pyridoxine kinase: pdxK.
* L-Cysteine => [Enzyme]-S-sulfanylcysteine. [Enzyme]-cysteine + L-Cysteine <=> [Enzyme]-S-sulfanylcysteine + L-Alanine (R07460, EC 2.8.1.7). Catalysed by cysteine desulfurase: iscS (CCC13826_1163).
* THF-polyglutamate <=> THF-polyglutamate. ATP + THF-polyglutamate(n) + L-Glutamate <=> ADP + Orthophosphate + THF-polyglutamate(n+1) (R04241, EC 6.3.2.17). Catalysed by dihydrofolate synthase / folylpolyglutamate synthase: folC.

[Other genes on the map]
* folK (CCC13826_0368): 6-hydroxymethyl-7,8-dihydropterin pyrophosphokinase [K00950; EC 2.7.6.3]

[Modules complete in this genome]
* Adenine ribonucleotide biosynthesis, IMP => ADP,ATP (M00049)
* Pyrimidine ribonucleotide biosynthesis, UMP => UDP/UTP,CDP/CTP (M00052)
* C1-unit interconversion, prokaryotes (M00140)
* Coenzyme A biosynthesis, pantothenate => CoA (M00120)
* Heme biosynthesis, plants and bacteria, glutamate => heme (M00121)
* Molybdenum cofactor biosynthesis, GTP => molybdenum cofactor (M00880)
* Menaquinone biosynthesis, modified futalosine pathway (M00931)
